Path2Models BMID000000142216: Aminobenzoate degradation
Organism: Streptomyces davawensis JCM 4913
17 reactions and 20 genes.
The model assigns no subsystems; reactions are grouped by the KEGG pathway of their KEGG reaction, so a group may be only a fragment of its pathway. Arrows are two-way because the pipeline did not curate directions.

1. (S)-3-Hydroxybutanoyl-CoA hydro-lyase (MNXR1863_i), EC 4.2.1.-, 4.2.1.116, 4.2.1.17, 4.2.1.55
   H2O + crotonoyl-CoA(4-) <=> (S)-3-hydroxybutanoyl-CoA(4-)  (intracellular)
   Genes: BN159_1500 or BN159_1689 or BN159_4951 or BN159_6438 or BN159_8180
   KEGG R03026

2. 4-Nitrophenyl phosphate phosphohydrolase (MNXR6332_i), EC 3.1.3.1, 3.1.3.2, 3.1.3.41
   H2O + 4-nitrophenyl phosphate <=> H(+) + 4-nitrophenolate + phosphate  (intracellular)
   Genes: BN159_5699 or BN159_6142 or BN159_6375 or BN159_7316
   KEGG R03024

3. Parathion,reduced-flavoprotein:oxygen oxidoreductase (MNXR59817_i), EC 1.14.14.1
   H2O + an oxidized flavoprotein + paraoxon + sulfur <=> a reduced flavoprotein + parathion + dioxygen  (intracellular)
   Genes: BN159_1745
   KEGG R05259

4. vanillate:oxygen oxidoreductase (demethylating) (MNXR5340_i), EC 1.14.13.82
   H2O + 3,4-dihydroxybenzoate + formaldehyde + NAD(+) <=> H(+) + NADH(2-) + dioxygen + vanillate  (intracellular)
   Genes: BN159_1752
   KEGG R05274

5. Benzaldehyde:NAD+ oxidoreductase (MNXR988_i), EC 1.17.1.4, 1.2.1.21, 1.2.1.24, 1.2.1.28, 1.2.1.29, 1.2.1.3, 1.2.1.36, 1.2.1.39, 1.2.1.5, 1.2.1.64, 1.5.1.12
   H2O + benzaldehyde + NAD(+) <=> 2 H(+) + NADH(2-) + benzoate  (intracellular)
   Genes: BN159_1191
   KEGG R01419, R01486

6. Benzoyl phosphate phosphohydrolase (MNXR59251_i), EC 3.6.1.7
   H2O + Benzoyl phosphate <=> 2 H(+) + benzoate + phosphate  (intracellular)
   Genes: BN159_2817
   KEGG R01421

7. Acylamide aminohydrolase (MNXR9831_i), EC 3.5.1.13, 3.5.1.4, 3.5.5.1
   H2O + benzamide <=> NH4(+) + benzoate  (intracellular)
   Genes: BN159_1325 or BN159_1462
   KEGG R05590

8. benzaldehyde:NADP+ oxidoreductase (MNXR6971_i), EC 1.2.1.28, 1.2.1.5, 1.2.1.7
   H2O + benzaldehyde + NADP(+) <=> 2 H(+) + benzoate + NADPH  (intracellular)
   Genes: BN159_1191
   KEGG R01420

9. Anthranilate,NADH:oxygen oxidoreductase (1,2-hydroxylating, deaminating, decarboxylating) (MNXR6101_i), EC 1.14.12.1
   3 H(+) + NADH(2-) + anthranilate + dioxygen <=> CO(2) + NH4(+) + catechol + NAD(+)  (intracellular)
   Genes: BN159_6567 or BN159_7394
   KEGG R00823

10. Anthranilate,NADPH:oxygen oxidoreductase (1,2-hydroxylating, deaminating, decarboxylating) (MNXR5836_i), EC 1.14.12.1
   3 H(+) + anthranilate + dioxygen + NADPH <=> CO(2) + NH4(+) + catechol + NADP(+)  (intracellular)
   Genes: BN159_6567 or BN159_7394
   KEGG R00825

11. anthranilyl-CoA,NADH:oxygen oxidoreductase (de-aromatizing) (MNXR56763_i), EC 1.14.13.40
   H2O + 2 NADP(+) + 2-Amino-5-oxo-cyclohex-1-enecarboxy-CoA <=> H(+) + anthraniloyl-CoA(4-) + dioxygen + 2 NADPH  (intracellular)
   Genes: BN159_2447 or BN159_4425
   KEGG R03999

12. anthranilyl-CoA,NADH:oxygen oxidoreductase (de-aromatizing) (MNXR59580_i), EC 1.14.13.40
   H2O + 2 NAD(+) + 2-Amino-5-oxo-cyclohex-1-enecarboxy-CoA <=> H(+) + 2 NADH(2-) + anthraniloyl-CoA(4-) + dioxygen  (intracellular)
   Genes: BN159_2447 or BN159_4425
   KEGG R03998

13. Anthranilate:CoA ligase (AMP-forming) (MNXR8589_i), EC 6.2.1.32
   diphosphate(3-) + anthraniloyl-CoA(4-) + AMP <=> CoA + anthranilate + ATP  (intracellular)
   Genes: BN159_2442
   KEGG R00982

14. 4-hydroxybenzaldehyde:NAD+ oxidoreductase (MNXR5337_i), EC 1.17.1.4, 1.2.1.28, 1.2.1.64, 1.2.1.67
   H2O + 4-hydroxybenzaldehyde + NAD(+) <=> 2 H(+) + NADH(2-) + 4-hydroxybenzoate  (intracellular)
   Genes: BN159_1191
   KEGG R01293

15. 4-Hydroxybenzaldehyde:NADP+ oxidoreductase (MNXR10055_i), EC 1.2.1.-, 1.2.1.64, 1.2.1.7
   H2O + NADP(+) + 4-hydroxybenzaldehyde <=> 2 H(+) + 4-hydroxybenzoate + NADPH  (intracellular)
   Genes: BN159_1191
   KEGG R01294

16. R07668 (MNXR60471_i), EC 2.1.1.-
   H(+) + cob(I)alamin + vanillate <=> 3,4-dihydroxybenzoate + Methylcobalamin  (intracellular)
   Genes: BN159_1752
   KEGG R07668

17. RXN-2.c (MNXR22490_i), EC 2.1.1.-
   3,4-dihydroxybenzoate + 5-methyltetrahydrofolate(2-) <=> (6S)-5,6,7,8-tetrahydrofolate + vanillate  (intracellular)
   Genes: BN159_1752
   KEGG R10136

Genes: BN159_1500, BN159_1689, BN159_4951, BN159_6438, BN159_8180, BN159_1191, BN159_5699, BN159_6142, BN159_6375, BN159_7316, BN159_1745, BN159_1752, BN159_2447, BN159_4425, BN159_2442, BN159_6567, BN159_7394, BN159_2817, BN159_1325, BN159_1462